# Nucleotide metabolism - Alicyclobacillus dauci
KEGG pathway adau01232
Organism: Alicyclobacillus dauci (Prokaryotes > Bacteria > Bacilli > Alicyclobacillus)
The steps and any description are KEGG's general ones. This genome's genes are matched to them by orthology.
Class: Pathway map

Deoxyribonucleotide biosynthesis, ADP/GDP/CDP/UDP => dATP/dGTP/dCTP/dUTP (module M00053, complete in this genome)
(1) ADP => dADP. dADP + Thioredoxin disulfide + H2O <=> Thioredoxin + ADP (R02017, EC 1.17.4.1). Catalysed by ribonucleoside-diphosphate reductase alpha chain: NZD86_10330, NZD86_18820, NZD86_23200; ribonucleoside-diphosphate reductase beta chain: NZD86_18815, NZD86_23205.
(2) dADP <=> dATP. ATP + dADP <=> ADP + dATP (R01137, EC 2.7.4.6). Catalysed by nucleoside-diphosphate kinase: ndk (NZD86_12295).
(3) New starting compound: GDP => dGDP. dGDP + Thioredoxin disulfide + H2O <=> GDP + Thioredoxin (R02019, EC 1.17.4.1). Catalysed by ribonucleoside-diphosphate reductase alpha chain: NZD86_10330, NZD86_18820, NZD86_23200; ribonucleoside-diphosphate reductase beta chain: NZD86_18815, NZD86_23205.
(4) dGDP <=> dGTP. ATP + dGDP <=> ADP + dGTP (R01857, EC 2.7.4.6). Catalysed by nucleoside-diphosphate kinase: ndk.
(5) New starting compound: CDP => dCDP. dCDP + Thioredoxin disulfide + H2O <=> Thioredoxin + CDP (R02024, EC 1.17.4.1). Catalysed by ribonucleoside-diphosphate reductase alpha chain: NZD86_10330, NZD86_18820, NZD86_23200; ribonucleoside-diphosphate reductase beta chain: NZD86_18815, NZD86_23205.
(6) dCDP <=> dCTP. ATP + dCDP <=> ADP + dCTP (R02326, EC 2.7.4.6). Catalysed by nucleoside-diphosphate kinase: ndk.
(7) New starting compound: UDP <=> dUDP. dUDP + Thioredoxin disulfide + H2O <=> Thioredoxin + UDP (R02018, EC 1.17.4.1). Catalysed by ribonucleoside-diphosphate reductase alpha chain: NZD86_10330, NZD86_18820, NZD86_23200; ribonucleoside-diphosphate reductase beta chain: NZD86_18815, NZD86_23205.
(8) dUDP <=> dUTP. ATP + dUDP <=> ADP + dUTP (R02331, EC 2.7.4.6). Catalysed by nucleoside-diphosphate kinase: ndk.

Guanine ribonucleotide biosynthesis, IMP => GDP,GTP (module M00050, complete in this genome)
(1) IMP => Xanthosine 5'-phosphate. IMP + NAD+ + H2O <=> Xanthosine 5'-phosphate + NADH + H+ (R01130, EC 1.1.1.205). Catalysed by IMP dehydrogenase: guaB (NZD86_00080).
(2) Xanthosine 5'-phosphate => GMP. ATP + Xanthosine 5'-phosphate + Ammonia <=> AMP + Diphosphate + GMP (R01230, EC 6.3.5.2). Catalysed by GMP synthase (glutamine-hydrolysing): guaA (NZD86_21165). Alternatively: ATP + Xanthosine 5'-phosphate + L-Glutamine + H2O <=> AMP + Diphosphate + GMP + L-Glutamate (R01231, EC 6.3.5.2). Catalysed by GMP synthase (glutamine-hydrolysing): guaA.
(3) GMP <=> GDP. ATP + GMP <=> ADP + GDP (R00332, EC 2.7.4.8). Catalysed by guanylate kinase: gmk (NZD86_14520).
(4) GDP <=> GTP. ATP + GDP <=> ADP + GTP (R00330, EC 2.7.4.6). Catalysed by nucleoside-diphosphate kinase: ndk.

Pyrimidine ribonucleotide biosynthesis, UMP => UDP/UTP,CDP/CTP (module M00052, complete in this genome)
(1) UMP <=> UDP. ATP + UMP <=> ADP + UDP (R00158, EC 2.7.4.22). Catalysed by uridylate kinase: pyrH (NZD86_13835).
(2) UDP <=> UTP. ATP + UDP <=> ADP + UTP (R00156, EC 2.7.4.6). Catalysed by nucleoside-diphosphate kinase: ndk.
(3) UTP => CTP. ATP + UTP + Ammonia <=> ADP + Orthophosphate + CTP (R00571, EC 6.3.4.2). Catalysed by CTP synthase: NZD86_22440. Alternatively: ATP + UTP + L-Glutamine + H2O <=> ADP + Orthophosphate + CTP + L-Glutamate (R00573, EC 6.3.4.2). Catalysed by CTP synthase: NZD86_22440.
(4) CTP <=> CDP. ATP + CDP <=> ADP + CTP (R00570, EC 2.7.4.6). Catalysed by nucleoside-diphosphate kinase: ndk.

Adenine ribonucleotide biosynthesis, IMP => ADP,ATP (module M00049, complete in this genome)
(1) IMP => N6-(1,2-Dicarboxyethyl)-AMP. GTP + IMP + L-Aspartate <=> GDP + Orthophosphate + N6-(1,2-Dicarboxyethyl)-AMP (R01135, EC 6.3.4.4). Catalysed by adenylosuccinate synthase: NZD86_06295.
(2) N6-(1,2-Dicarboxyethyl)-AMP => AMP. N6-(1,2-Dicarboxyethyl)-AMP <=> Fumarate + AMP (R01083, EC 4.3.2.2). Catalysed by adenylosuccinate lyase: purB (NZD86_21155).
(3) AMP <=> ADP. ATP + AMP <=> 2 ADP (R00127, EC 2.7.4.3). Catalysed by adenylate kinase: NZD86_02400.
(4) ADP <=> ATP. ATP + NDP <=> ADP + Nucleoside triphosphate (R00331, EC 2.7.4.6). Catalysed by nucleoside-diphosphate kinase: ndk.

Pyrimidine deoxyribonucleotide biosynthesis, UDP => dTTP (module M00938, partly present)
(1) UDP <=> dUDP. Reaction R02018 (NZD86_10330, NZD86_18820, NZD86_23200, NZD86_18815, NZD86_23205), as in step 7 of module M00053.
(2) dUDP <=> dUTP. Reaction R02331 (ndk), as in step 8 of module M00053.
(3) dUTP => dUMP. dUTP + H2O <=> dUMP + Diphosphate (R02100, EC 3.6.1.23). Catalysed by dUTP diphosphatase: dut (NZD86_13730).
(4) dUMP => dTMP. Reaction R02101 or R06613. No gene is listed for this step.
(5) dTMP => dTDP. ATP + dTMP <=> ADP + dTDP (R02094, EC 2.7.4.9). Catalysed by dTMP kinase: tmk (NZD86_01820).
(6) dTDP <=> dTTP. ATP + dTDP <=> ADP + dTTP (R02093, EC 2.7.4.6). Catalysed by nucleoside-diphosphate kinase: ndk.

Guanine ribonucleotide degradation, GMP => Urate (module M00959, partly present)
(1) GMP => Guanosine. GMP + H2O <=> Guanosine + Orthophosphate (R01227, EC 3.1.3.5). Catalysed by 5'/3'-nucleotidase: surE (NZD86_12565).
(2) Guanosine <=> Guanine. Guanosine + Orthophosphate <=> Guanine + alpha-D-Ribose 1-phosphate (R02147, EC 2.4.2.1). Catalysed by purine-nucleoside phosphorylase: deoD (NZD86_22595).
(3) Guanine => Xanthine. Reaction R01676. No gene is listed for this step.
(4) Xanthine => Urate. Xanthine + NAD+ + H2O <=> Urate + NADH + H+ (R02103, EC 1.17.1.4). Catalysed by xanthine dehydrogenase molybdenum-binding subunit: NZD86_09740.

Further reactions
  IMP => Inosine. IMP + H2O <=> Inosine + Orthophosphate (R01126, EC 3.1.3.5). Catalysed by 5'/3'-nucleotidase: surE.
  AMP => Adenosine. AMP + H2O <=> Adenosine + Orthophosphate (R00183, EC 3.1.3.5). Catalysed by 5'/3'-nucleotidase: surE.
  Inosine <=> Hypoxanthine. Inosine + Orthophosphate <=> Hypoxanthine + alpha-D-Ribose 1-phosphate (R01863, EC 2.4.2.1). Catalysed by purine-nucleoside phosphorylase: deoD.
  Hypoxanthine => Xanthine. Hypoxanthine + NAD+ + H2O <=> Xanthine + NADH + H+ (R01768, EC 1.17.1.4). Catalysed by xanthine dehydrogenase molybdenum-binding subunit: NZD86_09740.
  Adenine <=> AMP. AMP + Diphosphate <=> Adenine + 5-Phospho-alpha-D-ribose 1-diphosphate (R00190, EC 2.4.2.7). Catalysed by adenine phosphoribosyltransferase: NZD86_08145.
  Hypoxanthine => IMP. IMP + Diphosphate <=> Hypoxanthine + 5-Phospho-alpha-D-ribose 1-diphosphate (R01132, EC 2.4.2.8). Catalysed by hypoxanthine phosphoribosyltransferase: hpt (NZD86_02040).
  dGMP => Deoxyguanosine. dGMP + H2O <=> Deoxyguanosine + Orthophosphate (R01968, EC 3.1.3.5). Catalysed by 5'/3'-nucleotidase: surE.
  Deoxyguanosine <=> Guanine. Deoxyguanosine + Orthophosphate <=> Guanine + 2-Deoxy-D-ribose 1-phosphate (R01969, EC 2.4.2.1). Catalysed by purine-nucleoside phosphorylase: deoD.
  Guanine => GMP. GMP + Diphosphate <=> Guanine + 5-Phospho-alpha-D-ribose 1-diphosphate (R01229, EC 2.4.2.22, 2.4.2.8). Catalysed by hypoxanthine phosphoribosyltransferase: hpt; xanthine phosphoribosyltransferase: NZD86_03375.
  dGMP <=> dGDP. ATP + dGMP <=> ADP + dGDP (R02090, EC 2.7.4.8). Catalysed by guanylate kinase: gmk.
  Uracil => UMP. UMP + Diphosphate <=> Uracil + 5-Phospho-alpha-D-ribose 1-diphosphate (R00966, EC 2.4.2.9). Catalysed by uracil phosphoribosyltransferase: upp (NZD86_22330); pyrimidine operon attenuation protein / uracil phosphoribosyltransferase: pyrR (NZD86_14580).
  UMP => Uridine. UMP + H2O <=> Uridine + Orthophosphate (R00963, EC 3.1.3.5). Catalysed by 5'/3'-nucleotidase: surE.
  Uridine => UMP. ATP + Uridine <=> ADP + UMP (R00964, EC 2.7.1.48). Catalysed by uridine kinase: udk (NZD86_22590).
  Uridine => UMP. GTP + Uridine <=> GDP + UMP (R00968, EC 2.7.1.48). Catalysed by uridine kinase: udk.
  CMP => Cytidine. CMP + H2O <=> Cytidine + Orthophosphate (R00511, EC 3.1.3.5). Catalysed by 5'/3'-nucleotidase: surE.
  Cytidine => CMP. ATP + Cytidine <=> ADP + CMP (R00513, EC 2.7.1.48). Catalysed by uridine kinase: udk.
  CMP <=> CDP. ATP + CMP <=> ADP + CDP (R00512, EC 2.7.4.25). Catalysed by CMP/dCMP kinase: cmk (NZD86_12215).
  Cytidine => CMP. GTP + Cytidine <=> GDP + CMP (R00517, EC 2.7.1.48). Catalysed by uridine kinase: udk.
  Cytidine => Uridine. Cytidine + H2O <=> Uridine + Ammonia (R01878, EC 3.5.4.5). Catalysed by cytidine deaminase: NZD86_16650, cdd (NZD86_19540).
  dCMP => dUMP. dCMP + H2O <=> dUMP + Ammonia (R01663, EC 3.5.4.12). Catalysed by dCMP deaminase: NZD86_02015.
  dUMP => dUDP. ATP + dUMP <=> ADP + dUDP (R02098, EC 2.7.4.9). Catalysed by dTMP kinase: tmk.
  dUMP => Deoxyuridine. dUMP + H2O <=> Deoxyuridine + Orthophosphate (R02102, EC 3.1.3.5). Catalysed by 5'/3'-nucleotidase: surE.
  Deoxyuridine => dUMP. ATP + Deoxyuridine <=> ADP + dUMP (R02099, EC 2.7.1.21). Catalysed by thymidine kinase: NZD86_01410.
  dCMP => Deoxycytidine. dCMP + H2O <=> Deoxycytidine + Orthophosphate (R01664, EC 3.1.3.5). Catalysed by 5'/3'-nucleotidase: surE.
  dCMP <=> dCDP. ATP + dCMP <=> ADP + dCDP (R01665, EC 2.7.4.25). Catalysed by CMP/dCMP kinase: cmk.
  Deoxycytidine => Deoxyuridine. Deoxycytidine + H2O <=> Deoxyuridine + Ammonia (R02485, EC 3.5.4.5). Catalysed by cytidine deaminase: NZD86_16650, cdd.
  dTMP => Thymidine. dTMP + H2O <=> Thymidine + Orthophosphate (R01569, EC 3.1.3.5). Catalysed by 5'/3'-nucleotidase: surE.
  Thymidine => dTMP. ATP + Thymidine <=> ADP + dTMP (R01567, EC 2.7.1.21). Catalysed by thymidine kinase: NZD86_01410.
  dTTP => dTMP. dTTP + H2O <=> dTMP + Diphosphate (R11323, EC 3.6.1.-). Catalysed by nucleoside triphosphate pyrophosphatase: NZD86_16905.
  Adenosine <=> Adenine. Adenosine + Orthophosphate <=> Adenine + alpha-D-Ribose 1-phosphate (R01561, EC 2.4.2.1). Catalysed by purine-nucleoside phosphorylase: deoD.
  Xanthine => Xanthosine 5'-phosphate. Xanthosine 5'-phosphate + Diphosphate <=> Xanthine + 5-Phospho-alpha-D-ribose 1-diphosphate (R02142, EC 2.4.2.22, 2.4.2.8). Catalysed by hypoxanthine phosphoribosyltransferase: hpt; xanthine phosphoribosyltransferase: NZD86_03375.
  Xanthosine 5'-phosphate => Xanthosine. Xanthosine 5'-phosphate + H2O <=> Xanthosine + Orthophosphate (R02719, EC 3.1.3.5). Catalysed by 5'/3'-nucleotidase: surE.
  Xanthosine <=> Xanthine. Xanthosine + Orthophosphate <=> Xanthine + alpha-D-Ribose 1-phosphate (R02297, EC 2.4.2.1). Catalysed by purine-nucleoside phosphorylase: deoD.
  UTP => UMP. UTP + H2O <=> UMP + Diphosphate (R00662, EC 3.6.1.-). Catalysed by nucleoside triphosphate pyrophosphatase: NZD86_16905.
  CTP => CMP. CTP + H2O <=> CMP + Diphosphate (R00515, EC 3.6.1.-). Catalysed by nucleoside triphosphate pyrophosphatase: NZD86_16905.
  XTP => Xanthosine 5'-phosphate. XTP + H2O <=> Xanthosine 5'-phosphate + Diphosphate (R02720, EC 3.6.1.66). Catalysed by XTP/dITP diphosphohydrolase: rdgB (NZD86_10885).
  dIDP <=> dITP. ATP + dIDP <=> ADP + dITP (R03530, EC 2.7.4.6). Catalysed by nucleoside-diphosphate kinase: ndk.
  dITP => 2'-Deoxyinosine 5'-phosphate. dITP + H2O <=> 2'-Deoxyinosine 5'-phosphate + Diphosphate (R03531, EC 3.6.1.66). Catalysed by XTP/dITP diphosphohydrolase: rdgB.
  2'-Deoxyinosine 5'-phosphate => Deoxyinosine. 2'-Deoxyinosine 5'-phosphate + H2O <=> Deoxyinosine + Orthophosphate (R12958, EC 3.1.3.5). Catalysed by 5'/3'-nucleotidase: surE.
  Deoxyinosine <=> Hypoxanthine. Deoxyinosine + Orthophosphate <=> Hypoxanthine + 2-Deoxy-D-ribose 1-phosphate (R02748, EC 2.4.2.1). Catalysed by purine-nucleoside phosphorylase: deoD.
  XTP => XDP. XTP + H2O <=> XDP + Orthophosphate (R12589, EC 3.6.1.73). Catalysed by inosine/xanthosine triphosphatase: yjjX (NZD86_12655).
  ITP => IDP. ITP + H2O <=> IDP + Orthophosphate (R00719, EC 3.6.1.73). Catalysed by inosine/xanthosine triphosphatase: yjjX.
  IDP <=> ITP. ATP + IDP <=> ADP + ITP (R00722, EC 2.7.4.6). Catalysed by nucleoside-diphosphate kinase: ndk.
  dAMP <=> dADP. ATP + dAMP <=> ADP + dADP (R01547, EC 2.7.4.3). Catalysed by adenylate kinase: NZD86_02400.
  dAMP => Deoxyadenosine. dAMP + H2O <=> Deoxyadenosine + Orthophosphate (R02088, EC 3.1.3.5). Catalysed by 5'/3'-nucleotidase: surE.
  Deoxyadenosine <=> Adenine. Deoxyadenosine + Orthophosphate <=> Adenine + 2-Deoxy-D-ribose 1-phosphate (R02557, EC 2.4.2.1). Catalysed by purine-nucleoside phosphorylase: deoD.

Modules complete in this genome
  Adenine ribonucleotide biosynthesis, IMP => ADP,ATP (M00049)
  Guanine ribonucleotide biosynthesis, IMP => GDP,GTP (M00050)
  Pyrimidine ribonucleotide biosynthesis, UMP => UDP/UTP,CDP/CTP (M00052)
  Deoxyribonucleotide biosynthesis, ADP/GDP/CDP/UDP => dATP/dGTP/dCTP/dUTP (M00053)
